A KEGG organism pathway
Organism: Francisella tularensis subsp. holarctica VT68 (Prokaryotes > Bacteria > other Gammaproteobacteria > Francisella)
Genes are placed on KEGG's reference pathway by orthology. The organism may not use every step.

[Reaction sequence 1 (genes listed for only part of it)]
(1) D-Glucose 1-phosphate => dTDP-glucose. dTTP + D-Glucose 1-phosphate <=> Diphosphate + dTDP-glucose (R02328, EC 2.7.7.24). Catalysed by glucose-1-phosphate thymidylyltransferase: rfbA (CH67_918).
(2) dTDP-glucose => dTDP-4-oxo-6-deoxy-D-glucose. dTDP-glucose <=> dTDP-4-oxo-6-deoxy-D-glucose + H2O (R06513, EC 4.2.1.46). Catalysed by dTDP-glucose 4,6-dehydratase: rfbB (CH67_919).
(3) dTDP-4-oxo-6-deoxy-D-glucose => dTDP-4-dehydro-beta-L-rhamnose. Reaction R06514. No gene is listed for this step.
(4) dTDP-4-dehydro-beta-L-rhamnose => dTDP-L-rhamnose. Reaction R02777. No gene is listed for this step.

[Further reactions]
* D-Glucose 1-phosphate <=> D-Glucose 6-phosphate (R08639, EC 5.4.2.2). Catalysed by phosphoglucomutase: CH67_785.
* 1D-myo-Inositol 3-phosphate => myo-Inositol. 1D-myo-Inositol 3-phosphate + H2O <=> myo-Inositol + Orthophosphate (R01187, EC 3.1.3.25). Catalysed by myo-inositol-1(or 4)-monophosphatase: CH67_1487.
* D-Glucose => D-Glucose 6-phosphate. ATP + D-Glucose <=> ADP + D-Glucose 6-phosphate (R00299, EC 2.7.1.2). Catalysed by glucokinase: glk (CH67_694); glucokinase: CH67_1927, CH67_1651.

[Compounds on the reference map, across all species]
D-Glucose; D-Glucose 6-phosphate; D-Glucose 1-phosphate; myo-Inositol; Streptomycin; dTDP-4-dehydro-beta-L-rhamnose; 2,4,6/3,5-Pentahydroxycyclohexanone; dTDP-glucose; Streptidine 6-phosphate; Streptomycin 6-phosphate; 1-Amino-1-deoxy-scyllo-inositol; Dihydrostreptomycin 6-phosphate; 1-Amino-1-deoxy-scyllo-inositol 4-phosphate; 1-Guanidino-1-deoxy-scyllo-inositol 4-phosphate; 1D-1-Guanidino-3-amino-1,3-dideoxy-scyllo-inositol; dTDP-L-rhamnose; dTDP-L-dihydrostreptose; 1D-myo-Inositol 3-phosphate; 1-Guanidino-1-deoxy-scyllo-inositol; 1D-1-Guanidino-1-deoxy-3-dehydro-scyllo-inositol; O-(1->4)-alpha-L-Dihydrostreptosyl-streptidine 6-phosphate; NDP-N-methyl-L-glucosamine; N1-Amidinostreptamine 6-phosphate; dTDP-4-oxo-6-deoxy-D-glucose

This pathway is Streptomycin biosynthesis - Francisella tularensis subsp. holarctica VT68.
KEGG pathway ftv00521
Class: Metabolism > Biosynthesis of other secondary metabolites

Streptomycin is an aminocyclitol-aminoglycoside antibiotic produced by Streptomyces griseus. Streptomycin consists of aminocyclitol (streptidine), 6-deoxyhexose (streptose), and N-methyl-L-glucosamine moieties, which are formed by independent biosynthetic pathways. All of the moieties are derived from D-glucose. The streptidine moiety is synthesized via myo-inositol, which is then oxidized at C-1 and transaminated to give scyllo-inosamine. After phosphorylation, the compound is transamidinated by arginine. The same procedure is repeated at the C-3 position. The streptose moiety is made from D-glucose via a dTDP-glucose pathway. The exact biosynthetic route for the N-methyl-L-glucosamine moiety is unknown, though the biosynthetic gene cluster have been proposed.

[Related pathways]
* Polyketide sugar unit biosynthesis
